Cardiolipin Biosynthesis CL(i-12:0/21:0/i-21:0/i-24:0) (SMP0253054)

Organism: Homo sapiens
Category: Metabolite Pathway / Metabolic

Description:
Cardiolipin (CL) is an important component of the inner mitochondrial membrane where it constitutes about 20% of the total lipid composition. It is essential for the optimal function of numerous enzymes that are involved in mitochondrial energy metabolism (Wikipedia). Cardiolipin biosynthesis occurs mainly in the mitochondria, but there also exists an alternative synthesis route for CDP-diacylglycerol that takes place in the endoplasmic reticulum. This second route may supplement this pathway. All membrane-localized enzymes are coloured dark green in the image. First, dihydroxyacetone phosphate (or glycerone phosphate) from glycolysis is used by the cytosolic enzyme glycerol-3-phosphate dehydrogenase [NAD(+)] to synthesize sn-glycerol 3-phosphate. Second, the mitochondrial outer membrane enzyme glycerol-3-phosphate acyltransferase esterifies an acyl-group to the sn-1 position of sn-glycerol 3-phosphate to form 1-acyl-sn-glycerol 3-phosphate (lysophosphatidic acid or LPA). Third, the enzyme 1-acyl-sn-glycerol-3-phosphate acyltransferase converts LPA into phosphatidic acid (PA or 1,2-diacyl-sn-glycerol 3-phosphate) by esterifying an acyl-group to the sn-2 position of the glycerol backbone. PA is then transferred to the inner mitochondrial membrane to continue cardiolipin synthesis. Fourth, magnesium-dependent phosphatidate cytidylyltransferase catalyzes the conversion of PA into CDP-diacylglycerol. Fifth, CDP-diacylglycerol--glycerol-3-phosphate 3-phosphatidyltransferase synthesizes phosphatidylglycerophosphate (PGP). Sixth, phosphatidylglycerophosphatase and protein-tyrosine phosphatase dephosphorylates PGP to form phosphatidylglycerol (PG). Last, cardiolipin synthase catalyzes the synthesis of cardiolipin by transferring a phosphatidyl group from a second CDP-diacylglycerol to PG. It requires a divalent metal cation cofactor.

References:
PMID 16678169, PMID 21173190, PMID 22409430, PMID 18238778, PMID 16460752, PMID 24549054, PMID 7772607, PMID 14702039, PMID 17974005